Generated by homology with MetaCyc database (JunGeng/Microbiota-D3): L-arginine biosynthesis IV (archaebacteria)
Organism: Limosilactobacillus fermentum IFO 3956
4 reactions and 9 genes.

reaction | equation | compartment | EC | gene rule | PMID
CARBPSYN-RXN: carbamoyl phosphate synthase;carbamoyl-phosphate synthetase;carbamoyl phosphate synthetase;glutamine-dependent carbamoyl-phosphate synthase;carbamoyl-phosphate synthase (glutamine-hydrolysing) | 2 ATP + L-glutamine + hydrogencarbonate + H2O => 2 ADP + carbamoyl phosphate + L-glutamate + 2 H+ + phosphate | system | 6.3.5.5 | carA [WP_003683908.1] or WP_003685204.1 or WP_012391100.1 or WP_012391391.1 or WP_012391392.1 or WP_012391419.1 | -
ORNCARBAMTRANSFER-RXN: L-ornithine carbamoyltransferase;ornithine carbamoyltransferase, catabolic | carbamoyl phosphate + L-ornithine <=> L-citrulline + H+ + phosphate | system | 2.1.3.3 | argF [WP_004563317.1] | -
ARGSUCCINSYN-RXN: arginosuccinate synthetase;argininosuccinate synthase | ATP + L-aspartate + L-citrulline => AMP + L-arginino-succinate + diphosphate + H+ | system | 6.3.4.5 | WP_041807884.1 | -
ARGSUCCINLYA-RXN: argininosuccinate lyase;argininosuccinase | L-arginino-succinate <=> L-arginine + fumarate | system | 4.3.2.1 | WP_012391669.1 | -

Genes: WP_041807884.1, WP_012391669.1, carA, WP_003685204.1, WP_012391100.1, WP_012391391.1, WP_012391392.1, WP_012391419.1, argF